Cardiolipin Biosynthesis CL(i-13:0/i-24:0/i-15:0/i-12:0) (SMP0060669, PW061619)

Organism: Homo sapiens
Category: Disease

Reactions
1. NADH + Dihydroxyacetone phosphate + Hydrogen Ion => NAD + Glycerol 3-phosphate; catalyst: Glycerol-3-phosphate dehydrogenase [NAD(+)], cytoplasmic (GPD1)
2. Isotridecanoyl-CoA + Glycerol 3-phosphate => Coenzyme A + LPA(i-13:0/0:0); catalyst: Glycerol-3-phosphate acyltransferase 1, mitochondrial (GPAM)
3. Isotetracosanoyl-CoA + LPA(i-13:0/0:0) => Coenzyme A + PA(i-13:0/i-24:0); catalyst: 1-acyl-sn-glycerol-3-phosphate acyltransferase epsilon (AGPAT5)
4. Cytidine triphosphate + PA(i-13:0/i-24:0) => CDP-DG(i-13:0/i-24:0) + Pyrophosphate; catalyst: Phosphatidate cytidylyltransferase 2 (CDS2); EC 2.7.7.41
5. CDP-DG(i-13:0/i-24:0) + Glycerol 3-phosphate => Cytidine monophosphate + PGP(i-13:0/i-24:0); catalyst: CDP-diacylglycerol--glycerol-3-phosphate 3-phosphatidyltransferase, mitochondrial (PGS1); EC 2.7.8.5
6. Water + PGP(i-13:0/i-24:0) => PG(i-13:0/i-24:0) + Phosphate; catalyst: Phosphatidylglycerophosphatase and protein-tyrosine phosphatase 1 (PTPMT1)
7. CDP-DG(i-15:0/i-12:0) + PG(i-13:0/i-24:0) => Cytidine monophosphate + CL(i-13:0/i-24:0/i-15:0/i-12:0); catalyst: Cardiolipin synthase (CRLS1)

Linked pathways
Glycolysis via Dihydroxyacetone phosphate

Proteins
Phosphatidate cytidylyltransferase 2 (CDS2, O95674); Cardiolipin synthase (CRLS1, Q9UJA2); CDP-diacylglycerol--glycerol-3-phosphate 3-phosphatidyltransferase, mitochondrial (PGS1, Q32NB8); Glycerol-3-phosphate acyltransferase 1, mitochondrial (GPAM, Q9HCL2); Glycerol-3-phosphate dehydrogenase [NAD(+)], cytoplasmic (GPD1, P21695); Phosphatidylglycerophosphatase and protein-tyrosine phosphatase 1 (PTPMT1, Q8WUK0); 1-acyl-sn-glycerol-3-phosphate acyltransferase epsilon (AGPAT5, Q9NUQ2)

Metabolites
CDP-DG(i-13:0/i-24:0); CDP-DG(i-15:0/i-12:0); CL(i-13:0/i-24:0/i-15:0/i-12:0); Coenzyme A; Cytidine monophosphate; Cytidine triphosphate; Dihydroxyacetone phosphate; Glycerol 3-phosphate; Hydrogen Ion; Isotetracosanoyl-CoA; Isotridecanoyl-CoA; LPA(i-13:0/0:0); NAD; NADH; PA(i-13:0/i-24:0); PG(i-13:0/i-24:0); PGP(i-13:0/i-24:0); Phosphate; Pyrophosphate; Water

Description
Cardiolipin (CL) is an important component of the inner mitochondrial membrane where it constitutes about 20% of the total lipid composition. It is essential for the optimal function of numerous enzymes that are involved in mitochondrial energy metabolism. (Wikipedia) Cardiolipin biosynthesis occurs mainly in the mitochondria, but there also exists an alternative synthesis route for CDP-diacylglycerol that takes place in the endoplasmic reticulum. This second route may supplement this pathway. All membrane-localized enzymes are coloured dark green in the image. First, dihydroxyacetone phosphate (or glycerone phosphate) from glycolysis is used by the cytosolic enzyme glycerol-3-phosphate dehydrogenase [NAD(+)] to synthesize sn-glycerol 3-phosphate. Second, the mitochondrial outer membrane enzyme glycerol-3-phosphate acyltransferase esterifies an acyl-group to the sn-1 position of sn-glycerol 3-phosphate to form 1-acyl-sn-glycerol 3-phosphate (lysophosphatidic acid or LPA). Third, the enzyme 1-acyl-sn-glycerol-3-phosphate acyltransferase converts LPA into phosphatidic acid (PA or 1,2-diacyl-sn-glycerol 3-phosphate) by esterifying an acyl-group to the sn-2 position of the glycerol backbone. PA is then transferred to the inner mitochondrial membrane to continue cardiolipin synthesis. Fourth, magnesium-dependent phosphatidate cytidylyltransferase catalyzes the conversion of PA into CDP-diacylglycerol. Fifth, CDP-diacylglycerol--glycerol-3-phosphate 3-phosphatidyltransferase synthesizes phosphatidylglycerophosphate (PGP). Sixth, phosphatidylglycerophosphatase and protein-tyrosine phosphatase dephosphorylates PGP to form phosphatidylglycerol (PG). Last, cardiolipin synthase catalyzes the synthesis of cardiolipin by transferring a phosphatidyl group from a second CDP-diacylglycerol to PG. It requires a divalent metal cation cofactor. Newly synthesized cardiolipins undergo remodeling, a process carried out by the enzyme tafazzin. A mutated tafazzin gene disrupts this post-synthetic remodeling and causes Barth syndrome (BTHS), an X-linked human disease (PMID: 16973164). BTHS patients seem to lack acyl specificity and consequently, many potential cardiolipin species can exist (PMID: 16226238).

References
PMID 16678169, PMID 21173190, PMID 22409430, PMID 18238778, PMID 16460752, PMID 24549054, PMID 7772607, PMID 14702039, PMID 17974005